A KEGG organism pathway
Organism: Rhodococcus aetherivorans PSBB011
Projected from a reference pathway through KEGG orthologs, so not all of it need apply to this organism.
Only part of this genome's gene assignments is listed here.

Reaction sequence 1 (genes listed for only part of it):
Step 1: Pyruvate + Thiamin diphosphate => 2-(alpha-Hydroxyethyl)thiamine diphosphate. Pyruvate + Thiamin diphosphate <=> 2-(alpha-Hydroxyethyl)thiamine diphosphate + CO2 (R00014, EC 1.2.4.1). Catalysed by pyruvate dehydrogenase E1 component: aceE (JQ505_14800).
Step 2: 2-(alpha-Hydroxyethyl)thiamine diphosphate + Enzyme N6-(lipoyl)lysine <=> [Dihydrolipoyllysine-residue acetyltransferase] S-acetyldihydrolipoyllysine + Thiamin diphosphate (R03270, EC 1.2.4.1). Catalysed by pyruvate dehydrogenase E1 component: aceE.
Step 3: [Dihydrolipoyllysine-residue acetyltransferase] S-acetyldihydrolipoyllysine <=> Acetyl-CoA + Enzyme N6-(dihydrolipoyl)lysine. Reaction R02569.
* Alternative to steps 1-3: Pyruvate => Acetyl-CoA. Pyruvate + CoA + NAD+ <=> Acetyl-CoA + CO2 + NADH + H+ (R00209, EC 1.2.1.104). Catalysed by pyruvate dehydrogenase E1 component: aceE; dihydrolipoyl dehydrogenase: lpdA (JQ505_07960), lpdA (JQ505_10785). Alternatively: 2 Reduced ferredoxin + Acetyl-CoA + CO2 + 2 H+ <=> 2 Oxidized ferredoxin + Pyruvate + CoA (R01196, EC 1.2.7.1, 1.2.7.11). Catalysed by 2-oxoglutarate/2-oxoacid ferredoxin oxidoreductase subunit beta: JQ505_05265; pyruvate-ferredoxin/flavodoxin oxidoreductase: nifJ (JQ505_06615). Alternatively: Pyruvate + CoA + Oxidized flavodoxin <=> Acetyl-CoA + CO2 + Reduced flavodoxin (R10866, EC 1.2.8.1). Catalysed by pyruvate-ferredoxin/flavodoxin oxidoreductase: nifJ.
Step 4: Enzyme N6-(dihydrolipoyl)lysine <=> Enzyme N6-(lipoyl)lysine. Enzyme N6-(dihydrolipoyl)lysine + NAD+ <=> Enzyme N6-(lipoyl)lysine + NADH + H+ (R07618, EC 1.8.1.4). Catalysed by dihydrolipoyl dehydrogenase: lpdA.

Further reactions:
* D-Glyceraldehyde 3-phosphate <=> 3-Phospho-D-glyceroyl phosphate. D-Glyceraldehyde 3-phosphate + Orthophosphate + NAD+ <=> 3-Phospho-D-glyceroyl phosphate + NADH + H+ (R01061, EC 1.2.1.12). Catalysed by glyceraldehyde 3-phosphate dehydrogenase (phosphorylating): gap (JQ505_17550).
* D-Fructose 1,6-bisphosphate => D-Fructose 6-phosphate. D-Fructose 1,6-bisphosphate + H2O <=> D-Fructose 6-phosphate + Orthophosphate (R00762, EC 3.1.3.11). Catalysed by fructose-1,6-bisphosphatase II: glpX (JQ505_22960).
* Ethanol <=> Acetaldehyde. Ethanol + NAD+ <=> Acetaldehyde + NADH + H+ (R00754, EC 1.1.1.1). Catalysed by acetaldehyde dehydrogenase / alcohol dehydrogenase: adhE (JQ505_16535).

Name of this pathway: Glycolysis / Gluconeogenesis - Rhodococcus aetherivorans PSBB011
KEGG pathway raet00010
Class: Metabolism > Carbohydrate metabolism

Glycolysis is the process of converting glucose into pyruvate and generating small amounts of ATP (energy) and NADH (reducing power). It is a central pathway that produces important precursor metabolites: six-carbon compounds of glucose-6P and fructose-6P and three-carbon compounds of glycerone-P, glyceraldehyde-3P, glycerate-3P, phosphoenolpyruvate, and pyruvate. Acetyl-CoA, another important precursor metabolite, is produced by oxidative decarboxylation of pyruvate. When the enzyme genes of this pathway are examined in completely sequenced genomes, the reaction steps of three-carbon compounds from glycerone-P to pyruvate form a conserved core module, which is found in almost all organisms and which sometimes contains operon structures in bacterial genomes. Gluconeogenesis is a synthesis pathway of glucose from noncarbohydrate precursors. It is essentially a reversal of glycolysis with minor variations of alternative paths.

Modules complete in this genome:
* Pyruvate oxidation, pyruvate => acetyl-CoA (M00307)
